One subsystem of Gut microbiome atlas model msp_0183, a genome-scale metabolic model of [Acetobacter] sp. 46 36 & CAG:267 / Alphaproteobacteria bacterium UBA7083 (metagenomic species pangenome msp_0183): 9 reactions.
The model file names no subsystems; reactions are grouped by the subsystem or pathway that their identifiers have in BiGG, VMH, KEGG or MetaCyc, so a group may be only a fragment of its pathway.

reaction | equation | compartment | EC | gene rule | PMID
5'-deoxy-5-fluorocytidine aminohydrolase | NH3 + Doxifluridine → H2O + H+ + 5'-Deoxy-5-fluorocytidine | cytosol | 3.5.4.5 | - | -
5'-deoxy-5-fluorouridine:phosphate deoxy-alpha-D-ribosyltransferase | Phosphate + H+ + Doxifluridine ⇌ 5-FU + 5-Deoxyribose-1-phosphate | cytosol | 2.4.2.4 | - | -
5,6-dihydro-5-fluorouracil:NADP+ 5-oxidoreductase | NADPH + H+ + 5-FU → NADP + 5-Fluorodihydrouracil | cytosol | 1.3.1.2 | - | -
5-fluorodeoxyuridine:phosphate deoxy-alpha-D-ribosyltransferase | deoxyribose-1-phosphate + 5-FU ⇌ Phosphate + H+ + Floxuridine | cytosol | 2.4.2.4 | - | -
5-fluorouridine monophosphate:diphosphate | PRPP + 5-FU → PPi + 5-Fluorouridine monophosphate | cytosol | 2.4.2.10 | - | -
6-thioinosine 5'-monophosphate:diphosphate | PRPP + Mercaptopurine ⇌ PPi + 6-Thioinosine 5'-monophosphate | cytosol | 2.4.2.8 | - | -
6-thioinosine 5'-monophosphate:NAD+ oxidoreductase | H2O + NAD + 6-Thioinosine 5'-monophosphate ⇌ NADH + H+ + 6-Thioxanthine 5'-monophosphate | cytosol | 1.1.1.205 | - | -
6-methylthiopurine 5'-monophosphate ribonucleotide:diphosphate | PRPP + 6-Methylmercaptopurine → PPi + 6-Methylthioinosine-5'-monophosphate | cytosol | 2.4.2.8 | - | -
6-thioguanosine monophosphate:diphosphate | PRPP + Thioguanine ⇌ PPi + 6-Thioguanosine monophosphate | cytosol | 2.4.2.8 | - | -

Subsystem: Drug metabolism - other enzymes